Iron uptake and metabolism in an organism or community that the file does not name
Subsystem of 1056_or_mb1_mdr_rdr_dp_mb2_lib_bz_fix (JorgeAEP/JorgeEspejel_MasterThesis), a genome-scale metabolic model of an organism or community that the file does not name. It holds 5 reactions and 5 genes.
The model file names no subsystems; reactions are grouped by the subsystem or pathway that their identifiers have in BiGG, VMH, KEGG or MetaCyc, so a group may be only a fragment of its pathway.

1. Ferrypioverdine  Pputida specific  Ton dependent transport (FE3PYOVD2tonex)
   Ferrypyoverdine P putida KT2440 specific [extracellular space] + H+ [periplasm] → Ferrypyoverdine P putida KT2440 specific [periplasm] + H+ [cytosol]
   Genes: LGNGDG_05027 and LGNGDG_05028

2. Ferrypyoverdine  dissociation reduction  Pputida specific (FE3PYOVDDR2)
   2 Ferrypyoverdine P putida KT2440 specific + Reduced pyrroloquinoline-quinone ⇌ 2 Fe2+ + 2 H+ + Pyrroloquinoline-quinone + 2 Pyoverdine P putida specific  (periplasm)

3. Pyoverdine export system (PYOVD2tex)
   ATP [cytosol] + H2O [cytosol] + Pyoverdine P putida specific [periplasm] → ADP [cytosol] + H+ [cytosol] + Phosphate [cytosol] + Pyoverdine P putida specific [extracellular space]
   Genes: LGNGDG_01202 and LGNGDG_03044

4. Ferric dicitrate chelation (FE3DCITCH)
   2 Citrate + Iron (Fe3+) ⇌ Fe(III)dicitrate  (cytosol)
   Genes: none (spontaneous)

5. Ferric dicitrate reductase  fmn (FE3DCITR3)
   Reduced FMN + 2 Fe(III)dicitrate → 4 Citrate + 2 Fe2+ + FMN + 2 H+  (cytosol)
   Genes: LGNGDG_01822

Genes: LGNGDG_01822, LGNGDG_05027, LGNGDG_05028, LGNGDG_01202, LGNGDG_03044